# Cardiolipin Biosynthesis CL(a-13:0/a-13:0/a-13:0/i-22:0)[rac] (SMP0356192)

Organism: Homo sapiens
Category: Metabolite Pathway / Metabolic

## Description
Cardiolipin (CL) is an important component of the inner mitochondrial membrane where it constitutes about 20% of the total lipid composition. It is essential for the optimal function of numerous enzymes that are involved in mitochondrial energy metabolism (Wikipedia). Cardiolipin biosynthesis occurs mainly in the mitochondria, but there also exists an alternative synthesis route for CDP-diacylglycerol that takes place in the endoplasmic reticulum. This second route may supplement this pathway. All membrane-localized enzymes are coloured dark green in the image. First, dihydroxyacetone phosphate (or glycerone phosphate) from glycolysis is used by the cytosolic enzyme glycerol-3-phosphate dehydrogenase [NAD(+)] to synthesize sn-glycerol 3-phosphate. Second, the mitochondrial outer membrane enzyme glycerol-3-phosphate acyltransferase esterifies an acyl-group to the sn-1 position of sn-glycerol 3-phosphate to form 1-acyl-sn-glycerol 3-phosphate (lysophosphatidic acid or LPA). Third, the enzyme 1-acyl-sn-glycerol-3-phosphate acyltransferase converts LPA into phosphatidic acid (PA or 1,2-diacyl-sn-glycerol 3-phosphate) by esterifying an acyl-group to the sn-2 position of the glycerol backbone. PA is then transferred to the inner mitochondrial membrane to continue cardiolipin synthesis. Fourth, magnesium-dependent phosphatidate cytidylyltransferase catalyzes the conversion of PA into CDP-diacylglycerol. Fifth, CDP-diacylglycerol--glycerol-3-phosphate 3-phosphatidyltransferase synthesizes phosphatidylglycerophosphate (PGP). Sixth, phosphatidylglycerophosphatase and protein-tyrosine phosphatase dephosphorylates PGP to form phosphatidylglycerol (PG). Last, cardiolipin synthase catalyzes the synthesis of cardiolipin by transferring a phosphatidyl group from a second CDP-diacylglycerol to PG. It requires a divalent metal cation cofactor.

## Proteins
Glycerol-3-phosphate dehydrogenase [NAD(+)], cytoplasmic (GPD1, P21695); 1-Acyl-sn-glycerol-3-phosphate acyltransferase epsilon (AGPAT5, Q9NUQ2); Phosphatidate cytidylyltransferase 2 (CDS2, O95674); CDP-diacylglycerol--glycerol-3-phosphate 3-phosphatidyltransferase, mitochondrial (PGS1, Q32NB8); Phosphatidylglycerophosphatase and protein-tyrosine phosphatase 1 (PTPMT1, Q8WUK0); Cardiolipin synthase (CRLS1, Q9UJA2); Glycerol-3-phosphate acyltransferase

## Genes in the diagram
GPAM

## Metabolites
Anteisotridecanoyl-CoA; CDP-DG(a-13:0/a-13:0); CDP-DG(a-13:0/i-22:0); Coenzyme A; Cytidine monophosphate; Cytidine triphosphate; Dihydroxyacetone phosphate; Glycerol 3-phosphate; Hydrogen Ion; LysoPA(a-13:0/0:0); NAD; NADH; PA(a-13:0/a-13:0); PG(16:0/16:0); PGP(a-13:0/a-13:0); Phosphate; Pyrophosphate; Water

## Reactions among these elements
1. Dihydroxyacetone phosphate + NADH => Glycerol 3-phosphate + NAD; catalysed by Glycerol-3-phosphate dehydrogenase [NAD(+)], cytoplasmic (GPD1)
2. Anteisotridecanoyl-CoA + Glycerol 3-phosphate => Coenzyme A + LysoPA(a-13:0/0:0); catalysed by Glycerol-3-phosphate acyltransferase (GPAM)
3. LysoPA(a-13:0/0:0) + Anteisotridecanoyl-CoA => PA(a-13:0/a-13:0) + Coenzyme A; catalysed by 1-Acyl-sn-glycerol-3-phosphate acyltransferase epsilon (AGPAT5)
4. Cytidine triphosphate + PA(a-13:0/a-13:0) => Pyrophosphate + CDP-DG(a-13:0/a-13:0); catalysed by Phosphatidate cytidylyltransferase 2 (CDS2)
5. CDP-DG(a-13:0/a-13:0) + Glycerol 3-phosphate => PGP(a-13:0/a-13:0) + Cytidine monophosphate; catalysed by CDP-diacylglycerol--glycerol-3-phosphate 3-phosphatidyltransferase, mitochondrial (PGS1)

## References
PMID 16678169, PMID 21173190, PMID 22409430, PMID 18238778, PMID 16460752, PMID 24549054, PMID 7772607, PMID 14702039, PMID 17974005